modelSCE_Insulin (edkerk/pcSecYeastSpecies): Reactions with no subsystem (part 1 of 132)
Organism: Saccharomyces cerevisiae S288C
21258 reactions and 874 genes.

1. 2-dehydropantoate 2-reductase (r_0019)
   H+ + NADPH + 2-dehydropantoate → NADP(+) + (R)-pantoate  (cytoplasm)
   Genes: PAN5 [YHR063C]

2. pantothenate synthase (r_0843)
   (R)-pantoate + ATP + beta-alanine → H+ + AMP + diphosphate + (R)-pantothenate  (cytoplasm)
   Genes: PAN6 [YIL145C]

3. pantothenate kinase (r_0842)
   ATP + (R)-pantothenate → H+ + ADP + (R)-4'-phosphopantothenic acid  (cytoplasm)
   Genes: CAB1 [YDR531W]

4. phosphopantothenate-cysteine ligase (r_0905)
   CTP + L-cysteine + (R)-4'-phosphopantothenic acid → H+ + CMP + diphosphate + N-[(R)-4-phosphonopantothenoyl]-L-cysteine  (cytoplasm)
   Genes: CAB2 [YIL083C]

5. phosphopantothenoylcysteine decarboxylase (r_0906_1)
   H+ + N-[(R)-4-phosphonopantothenoyl]-L-cysteine → CO2 + pantetheine 4'-phosphate  (cytoplasm)
   Genes: CAB3 [YKL088W] and SIS2 [YKR072C] and VHS3 [YOR054C]

6. pantetheine-phosphate adenylyltransferase (r_0841)
   H+ + ATP + pantetheine 4'-phosphate → diphosphate + 3'-dephospho-CoA  (cytoplasm)
   Genes: CAB4 [YGR277C]

7. dephospho-CoA kinase (r_1736)
   ATP + 3'-dephospho-CoA → H+ + CoA + ADP  (cytoplasm)

8. phosphopantothenoylcysteine decarboxylase (r_0906_2)
   H+ + N-[(R)-4-phosphonopantothenoyl]-L-cysteine → CO2 + pantetheine 4'-phosphate  (cytoplasm)
   Genes: CAB3 [YKL088W] and SIS2 [YKR072C]

9. phosphopantothenoylcysteine decarboxylase (r_0906_3)
   H+ + N-[(R)-4-phosphonopantothenoyl]-L-cysteine → CO2 + pantetheine 4'-phosphate  (cytoplasm)
   Genes: CAB3 [YKL088W] and VHS3 [YOR054C]

10. phosphopantothenoylcysteine decarboxylase (r_0906_4)
   H+ + N-[(R)-4-phosphonopantothenoyl]-L-cysteine → CO2 + pantetheine 4'-phosphate  (cytoplasm)
   Genes: CAB3 [YKL088W]

11. aldehyde dehydrogenase (acetaldehyde, NADP) (r_0173)
   H2O + NADP(+) + acetaldehyde → 2 H+ + NADPH + acetate  (cytoplasm)
   Genes: ALD6 [YPL061W]

12. acetyl-CoA synthetase (r_0112_1)
   CoA + ATP + acetate → acetyl-CoA + AMP + diphosphate  (cytoplasm)
   Genes: ACS1 [YAL054C]

13. 2-isopropylmalate synthase (r_0024_1)
   H2O + 3-methyl-2-oxobutanoate + acetyl-CoA → H+ + 2-isopropylmalate + CoA  (cytoplasm)
   Genes: LEU4 [YNL104C]

14. 2-isopropylmalate hydratase (r_0023_rvs)
   2-isopropylmalate → H2O + 2-isopropylmaleic acid  (cytoplasm)
   Genes: LEU1 [YGL009C]

15. 2-isopropylmalate hydratase (r_0023_fwd)
   H2O + 2-isopropylmaleic acid → 2-isopropylmalate  (cytoplasm)
   Genes: LEU1 [YGL009C]

16. 3-isopropylmalate dehydratase (r_0060_rvs)
   H2O + 2-isopropylmaleic acid → (2R,3S)-3-isopropylmalate  (cytoplasm)
   Genes: LEU1 [YGL009C]

17. 3-isopropylmalate 3-methyltransferase (r_0059)
   (2R,3S)-3-isopropylmalate + S-adenosyl-L-methionine → 3-hydroxy-2-isopropyl-4-methoxy-4-oxobutanoate + S-adenosyl-L-homocysteine  (cytoplasm)
   Genes: TMT1 [YER175C]

18. adenosylhomocysteinase (r_0144)
   H2O + S-adenosyl-L-homocysteine → L-homocysteine + adenosine  (cytoplasm)
   Genes: SAH1 [YER043C]

19. adenosine deaminase (r_0140)
   H+ + H2O + adenosine → ammonium + inosine  (cytoplasm)
   Genes: AAH1 [YNL141W]

20. inosine phosphorylase (r_0951_fwd)
   phosphate + inosine → hypoxanthine + alpha-D-ribose 1-phosphate(2-)  (cytoplasm)
   Genes: PNP1 [YLR209C]

21. phosphopentomutase (r_0907_1_fwd)
   alpha-D-ribose 1-phosphate(2-) → ribose-5-phosphate  (cytoplasm)
   Genes: PGM1 [YKL127W]

22. phosphopentomutase (r_0907_1_rvs)
   ribose-5-phosphate → alpha-D-ribose 1-phosphate(2-)  (cytoplasm)
   Genes: PGM1 [YKL127W]

23. phosphopentomutase (r_0907_2_fwd)
   alpha-D-ribose 1-phosphate(2-) → ribose-5-phosphate  (cytoplasm)
   Genes: PGM2 [YMR105C]

24. phosphopentomutase (r_0907_2_rvs)
   ribose-5-phosphate → alpha-D-ribose 1-phosphate(2-)  (cytoplasm)
   Genes: PGM2 [YMR105C]

25. phosphopentomutase (r_0907_3_fwd)
   alpha-D-ribose 1-phosphate(2-) → ribose-5-phosphate  (cytoplasm)
   Genes: PRM15 [YMR278W]

26. phosphopentomutase (r_0907_3_rvs)
   ribose-5-phosphate → alpha-D-ribose 1-phosphate(2-)  (cytoplasm)
   Genes: PRM15 [YMR278W]

27. guanosine phosphorylase (r_0949_rvs)
   guanine + alpha-D-ribose 1-phosphate(2-) → phosphate + guanosine  (cytoplasm)
   Genes: PNP1 [YLR209C]

28. guanosine phosphorylase (r_0949_fwd)
   phosphate + guanosine → guanine + alpha-D-ribose 1-phosphate(2-)  (cytoplasm)
   Genes: PNP1 [YLR209C]

29. inosine phosphorylase (r_0951_rvs)
   hypoxanthine + alpha-D-ribose 1-phosphate(2-) → phosphate + inosine  (cytoplasm)
   Genes: PNP1 [YLR209C]

30. insosine kinase (r_1850)
   ATP + inosine → H+ + IMP + ADP  (cytoplasm)

31. 5'-nucleotidase (IMP) (r_0077)
   H2O + IMP → phosphate + inosine  (cytoplasm)
   Genes: ISN1 [YOR155C]

32. adenylosuccinate synthase (r_0153)
   IMP + GTP + L-aspartate → 2 H+ + phosphate + adenylo-succinate + GDP  (cytoplasm)
   Genes: ADE12 [YNL220W]

33. adenylosuccinate lyase (r_0152_fwd)
   adenylo-succinate → AMP + fumarate  (cytoplasm)
   Genes: ADE13 [YLR359W]

34. adenylosuccinate lyase (r_0152_rvs)
   AMP + fumarate → adenylo-succinate  (cytoplasm)
   Genes: ADE13 [YLR359W]

35. argininosuccinate lyase (r_0207_rvs)
   fumarate + L-arginine → (N(omega)-L-arginino)succinic acid  (cytoplasm)
   Genes: ARG4 [YHR018C]

36. argininosuccinate lyase (r_0207_fwd)
   (N(omega)-L-arginino)succinic acid → fumarate + L-arginine  (cytoplasm)
   Genes: ARG4 [YHR018C]

37. fumarase, cytoplasmic (r_0452_fwd)
   H2O + fumarate → (S)-malate  (cytoplasm)
   Genes: FUM1 [YPL262W]

38. fumarase, cytoplasmic (r_0452_rvs)
   (S)-malate → H2O + fumarate  (cytoplasm)
   Genes: FUM1 [YPL262W]

39. dihydoorotic acid dehydrogenase (r_0453)
   fumarate + (S)-dihydroorotate → orotate + succinate  (cytoplasm)
   Genes: URA1 [YKL216W]

40. orotate phosphoribosyltransferase (r_0820_1_rvs)
   PRPP + orotate → diphosphate + orotidine 5'-(dihydrogen phosphate)  (cytoplasm)
   Genes: URA5 [YML106W]

41. orotate phosphoribosyltransferase (r_0820_1_fwd)
   diphosphate + orotidine 5'-(dihydrogen phosphate) → PRPP + orotate  (cytoplasm)
   Genes: URA5 [YML106W]

42. orotate phosphoribosyltransferase (r_0820_2_rvs)
   PRPP + orotate → diphosphate + orotidine 5'-(dihydrogen phosphate)  (cytoplasm)
   Genes: URA10 [YMR271C]

43. orotate phosphoribosyltransferase (r_0820_2_fwd)
   diphosphate + orotidine 5'-(dihydrogen phosphate) → PRPP + orotate  (cytoplasm)
   Genes: URA10 [YMR271C]

44. adenine phosphoribosyltransferase (r_0139_1)
   adenine + PRPP → AMP + diphosphate  (cytoplasm)
   Genes: APT2 [YDR441C]

45. adenine phosphoribosyltransferase (r_0139_2)
   adenine + PRPP → AMP + diphosphate  (cytoplasm)
   Genes: APT1 [YML022W]

46. anthranilate phosphoribosyltransferase (r_0202)
   PRPP + anthranilate → diphosphate + N-(5-phospho-beta-D-ribosyl)anthranilate  (cytoplasm)
   Genes: TRP4 [YDR354W]

47. phosphoribosylanthranilate isomerase (r_0913)
   N-(5-phospho-beta-D-ribosyl)anthranilate → 1-(2-carboxyphenylamino)-1-deoxy-D-ribulose 5-phosphate  (cytoplasm)
   Genes: TRP1 [YDR007W]

48. indole-3-glycerol-phosphate synthase (r_0566)
   H+ + 1-(2-carboxyphenylamino)-1-deoxy-D-ribulose 5-phosphate → H2O + CO2 + 1-C-(indol-3-yl)glycerol 3-phosphate  (cytoplasm)
   Genes: TRP3 [YKL211C]

49. tryptophan synthase (indoleglycerol phosphate) (r_1055)
   L-serine + 1-C-(indol-3-yl)glycerol 3-phosphate → H2O + glyceraldehyde 3-phosphate + L-tryptophan  (cytoplasm)
   Genes: TRP5 [YGL026C]

50. fructose-bisphosphate aldolase (r_0450_rvs)
   dihydroxyacetone phosphate + glyceraldehyde 3-phosphate → D-fructose 1,6-bisphosphate  (cytoplasm)
   Genes: FBA1 [YKL060C]

51. fructose-bisphosphatase (r_0449)
   H2O + D-fructose 1,6-bisphosphate → phosphate + D-fructose 6-phosphate  (cytoplasm)
   Genes: FBP1 [YLR377C]

52. 6-phosphofructo-2-kinase (r_0090_1)
   ATP + D-fructose 6-phosphate → H+ + ADP + beta-D-fructose 2,6-bisphosphate  (cytoplasm)
   Genes: PFK26 [YIL107C]

53. fructose-2,6-bisphosphate 2-phosphatase (r_0448_1)
   H2O + beta-D-fructose 2,6-bisphosphate → phosphate + D-fructose 6-phosphate  (cytoplasm)
   Genes: YLR345W

54. 6-phosphofructo-2-kinase (r_0090_2)
   ATP + D-fructose 6-phosphate → H+ + ADP + beta-D-fructose 2,6-bisphosphate  (cytoplasm)
   Genes: PFK27 [YOL136C]

55. fructose-2,6-bisphosphate 2-phosphatase (r_0448_2)
   H2O + beta-D-fructose 2,6-bisphosphate → phosphate + D-fructose 6-phosphate  (cytoplasm)
   Genes: FBP26 [YJL155C]

56. glucose-6-phosphate isomerase (r_0467_rvs)
   D-fructose 6-phosphate → D-glucose 6-phosphate  (cytoplasm)
   Genes: PGI1 [YBR196C]

57. alpha,alpha-trehalose-phosphate synthase (UDP-forming) (r_0195_1)
   UDP-D-glucose + D-glucose 6-phosphate → H+ + UDP + alpha,alpha-trehalose 6-phosphate  (cytoplasm)
   Genes: TPS1 [YBR126C] and TPS2 [YDR074W] and TSL1 [YML100W]

58. trehalose-phosphatase (r_1051_1)
   H2O + alpha,alpha-trehalose 6-phosphate → phosphate + trehalose  (cytoplasm)
   Genes: TPS1 [YBR126C] and TPS2 [YDR074W] and TSL1 [YML100W]

59. alpha,alpha-trehalase (r_0194)
   H2O + trehalose → 2 D-glucose  (cytoplasm)
   Genes: NTH1 [YDR001C]

60. hexokinase (D-glucose:ATP) (r_0534_1)
   ATP + D-glucose → H+ + ADP + D-glucose 6-phosphate  (cytoplasm)
   Genes: NGK1 [YLR446W]

61. alpha,alpha-trehalose-phosphate synthase (UDP-forming) (r_0195_2)
   UDP-D-glucose + D-glucose 6-phosphate → H+ + UDP + alpha,alpha-trehalose 6-phosphate  (cytoplasm)
   Genes: TPS1 [YBR126C] and TPS2 [YDR074W] and TPS3 [YMR261C]

62. trehalose-phosphatase (r_1051_2)
   H2O + alpha,alpha-trehalose 6-phosphate → phosphate + trehalose  (cytoplasm)
   Genes: TPS1 [YBR126C] and TPS2 [YDR074W] and TPS3 [YMR261C]

63. glucose 6-phosphate dehydrogenase (r_0466)
   NADP(+) + D-glucose 6-phosphate → H+ + NADPH + 6-O-phosphono-D-glucono-1,5-lactone  (cytoplasm)
   Genes: ZWF1 [YNL241C]

64. 6-phosphogluconolactonase (r_0091_1)
   H2O + 6-O-phosphono-D-glucono-1,5-lactone → H+ + 6-phospho-D-gluconate  (cytoplasm)
   Genes: SOL4 [YGR248W]

65. phosphogluconate dehydrogenase (r_0889_1)
   NADP(+) + 6-phospho-D-gluconate → NADPH + CO2 + D-ribulose 5-phosphate  (cytoplasm)
   Genes: GND2 [YGR256W]

66. 3,4-dihydroxy-2-butanone-4-phosphate synthase (r_0038)
   D-ribulose 5-phosphate → H+ + formate + 2-hydroxy-3-oxobutyl phosphate  (cytoplasm)
   Genes: RIB3 [YDR487C]

67. riboflavin synthase (r_0967)
   2-hydroxy-3-oxobutyl phosphate + 5-amino-6-(D-ribitylamino)uracil → 2 H2O + phosphate + 6,7-dimethyl-8-(1-D-ribityl)lumazine  (cytoplasm)
   Genes: RIB4 [YOL143C]

68. riboflavin synthase (r_0968)
   2 6,7-dimethyl-8-(1-D-ribityl)lumazine → riboflavin + 5-amino-6-(D-ribitylamino)uracil  (cytoplasm)
   Genes: RIB5 [YBR256C]

69. riboflavin kinase (r_0965)
   ATP + riboflavin → H+ + ADP + FMN  (cytoplasm)
   Genes: FMN1 [YDR236C]

70. FMN adenylyltransferase (r_0440)
   H+ + ATP + FMN → diphosphate + FAD  (cytoplasm)
   Genes: FAD1 [YDL045C]

71. FMN reductase (r_0441)
   H+ + NADH + FMN → NAD + FMNH2  (cytoplasm)
   Genes: LOT6 [YLR011W]

72. fumarate reductase (FMN) (r_1000_fwd)
   fumarate + FMNH2 → FMN + succinate  (cytoplasm)
   Genes: FRD1 [YEL047C]

73. FMN reductase (r_0442)
   H+ + NADPH + FMN → NADP(+) + FMNH2  (cytoplasm)
   Genes: LOT6 [YLR011W]

74. ethylnitronate:oxygen 2-oxidoreductase (nitrite-forming) (r_4273_fwd)
   oxygen + FMNH2 + Ethylnitronate → 2 H+ + H2O + acetaldehyde + FMN + Nitrite  (cytoplasm)
   Genes: YJR149W

75. acetaldehyde condensation (r_0095_1)
   2 acetaldehyde → (R)-acetoin  (cytoplasm)
   Genes: PDC6 [YGR087C]

76. (R,R)-butanediol dehydrogenase (r_0003_rvs)
   (R)-acetoin + H+ + NADH → (R,R)-2,3-butanediol + NAD  (cytoplasm)
   Genes: BDH1 [YAL060W]

77. (R,R)-butanediol dehydrogenase (r_0003_fwd)
   (R,R)-2,3-butanediol + NAD → (R)-acetoin + H+ + NADH  (cytoplasm)
   Genes: BDH1 [YAL060W]

78. (R)-Acetoin:NAD+ oxidoreductase (r_4153_fwd)
   (R)-acetoin + NAD → H+ + NADH + diacetyl  (cytoplasm)
   Genes: BDH2 [YAL061W]

79. (R)-Acetoin:NAD+ oxidoreductase (r_4153_rvs)
   H+ + NADH + diacetyl → (R)-acetoin + NAD  (cytoplasm)
   Genes: BDH2 [YAL061W]

80. acetaldehyde condensation (r_0095_2)
   2 acetaldehyde → (R)-acetoin  (cytoplasm)
   Genes: PDC1 [YLR044C]

81. acetaldehyde condensation (r_0095_3)
   2 acetaldehyde → (R)-acetoin  (cytoplasm)
   Genes: PDC5 [YLR134W]

82. pyruvate decarboxylase (acetoin-forming) (r_0960_1)
   pyruvate + H+ + acetaldehyde → (R)-acetoin + CO2  (cytoplasm)
   Genes: PDC6 [YGR087C]

83. pyruvate decarboxylase (acetoin-forming) (r_0960_2)
   pyruvate + H+ + acetaldehyde → (R)-acetoin + CO2  (cytoplasm)
   Genes: PDC1 [YLR044C]

84. pyruvate decarboxylase (acetoin-forming) (r_0960_3)
   pyruvate + H+ + acetaldehyde → (R)-acetoin + CO2  (cytoplasm)
   Genes: PDC5 [YLR134W]

85. alcohol dehydrogenase, (acetaldehyde to ethanol) (r_2115_1)
   H+ + NADH + acetaldehyde → NAD + ethanol  (cytoplasm)
   Genes: ADH5 [YBR145W]

86. alcohol acetyltransferase (ethanol) (r_0159_1)
   acetyl-CoA + ethanol → CoA + ethyl acetate  (cytoplasm)
   Genes: ATF2 [YGR177C]

87. ethyl acetate-hydrolyzing esterase (r_0369)
   H2O + ethyl acetate → H+ + acetate + ethanol  (cytoplasm)
   Genes: IAH1 [YOR126C]

88. acetyl-CoA synthetase (r_0112_2)
   CoA + ATP + acetate → acetyl-CoA + AMP + diphosphate  (cytoplasm)
   Genes: ACS2 [YLR153C]

89. 2-isopropylmalate synthase (r_0024_2)
   H2O + 3-methyl-2-oxobutanoate + acetyl-CoA → H+ + 2-isopropylmalate + CoA  (cytoplasm)
   Genes: LEU9 [YOR108W]

90. acetyl-CoA C-acetyltransferase (r_0103_fwd)
   2 acetyl-CoA → CoA + acetoacetyl-CoA  (cytoplasm)
   Genes: ERG10 [YPL028W]

91. acetyl-CoA C-acetyltransferase (r_0103_rvs)
   CoA + acetoacetyl-CoA → 2 acetyl-CoA  (cytoplasm)
   Genes: ERG10 [YPL028W]

92. acetyl-CoA carboxylase, reaction (r_0109)
   acetyl-CoA + ATP + bicarbonate → H+ + phosphate + ADP + malonyl-CoA  (cytoplasm)
   Genes: BPL1 [YDL141W] and ACC1 [YNR016C]

93. fatty-acyl-CoA synthase (n-C16:0CoA) (r_2140)
   21 H+ + 14 NADPH + acetyl-CoA + 7 malonyl-CoA → 7 H2O + 14 NADP(+) + 7 CoA + 7 CO2 + palmitoyl-CoA  (cytoplasm)
   Genes: FAS1 [YKL182W] and FAS2 [YPL231W]

94. aldehyde dehydrogenase (indole-3-acetaldehyde, NADP) (r_0177)
   H2O + NADP(+) + indol-3-ylacetaldehyde → 2 H+ + NADPH + indole-3-acetate  (cytoplasm)
   Genes: ALD6 [YPL061W]

95. Indole-3-acetamide amidohydrolase (r_4228_rvs)
   ammonium + indole-3-acetate → H2O + (Indol-3-yl)acetamide  (cytoplasm)
   Genes: AMD2 [YDR242W]

96. Indole-3-acetamide amidohydrolase (r_4228_fwd)
   H2O + (Indol-3-yl)acetamide → ammonium + indole-3-acetate  (cytoplasm)
   Genes: AMD2 [YDR242W]

97. C-3 sterol dehydrogenase (r_0234)
   NADP(+) + zymosterol intermediate 1c → H+ + NADPH + CO2 + zymosterol intermediate 2  (cytoplasm)
   Genes: ERG26 [YGL001C]

98. C-3 sterol keto reductase (zymosterol) (r_0237)
   H+ + NADPH + zymosterol intermediate 2 → NADP(+) + zymosterol  (cytoplasm)
   Genes: ERG27 [YLR100W]

99. D-arabinose 1-dehydrogenase (NADP) (r_0321)
   NADP(+) + D-arabinose → H+ + NADPH + D-arabinono-1,4-lactone  (cytoplasm)
   Genes: ARA1 [YBR149W]

100. D-arabinono-1,4-lactone oxidase (r_0319_fwd)
   oxygen + D-arabinono-1,4-lactone → hydrogen peroxide + dehydro-D-arabinono-1,4-lactone  (cytoplasm)
   Genes: ALO1 [YML086C]

101. D-arabinono-1,4-lactone oxidase (r_0319_rvs)
   hydrogen peroxide + dehydro-D-arabinono-1,4-lactone → oxygen + D-arabinono-1,4-lactone  (cytoplasm)
   Genes: ALO1 [YML086C]

102. glycerol dehydrogenase (NADP-dependent) (r_0487)
   NADP(+) + glycerol → H+ + NADPH + glycerone  (cytoplasm)
   Genes: GCY1 [YOR120W] Closed in the default model.

103. dihydroxyacetone kinase (r_0354_1)
   ATP + glycerone → H+ + ADP + dihydroxyacetone phosphate  (cytoplasm)
   Genes: DAK2 [YFL053W]

104. D-fructose 1-phosphate D-glyceraldehyde-3-phosphate-lyase (r_0322_rvs)
   D-glyceraldehyde + dihydroxyacetone phosphate → D-fructose 1-phosphate  (cytoplasm)
   Genes: FBA1 [YKL060C]

105. D-fructose 1-phosphate D-glyceraldehyde-3-phosphate-lyase (r_0322_fwd)
   D-fructose 1-phosphate → D-glyceraldehyde + dihydroxyacetone phosphate  (cytoplasm)
   Genes: FBA1 [YKL060C]

106. alcohol dehydrogenase (glycerol, NADP) (r_0164_1)
   H+ + NADPH + D-glyceraldehyde → NADP(+) + glycerol  (cytoplasm)
   Genes: YPR1 [YDR368W]

107. glycerol kinase (r_0488)
   ATP + glycerol → H+ + ADP + glycerol 3-phosphate  (cytoplasm)
   Genes: GUT1 [YHL032C]

108. glycerol-3-phosphatase (r_0489_1)
   H2O + glycerol 3-phosphate → phosphate + glycerol  (cytoplasm)
   Genes: GPP2 [YER062C]

109. glycerol-3-phosphatase (r_0489_2)
   H2O + glycerol 3-phosphate → phosphate + glycerol  (cytoplasm)
   Genes: GPP1 [YIL053W]

110. isocitrate dehydrogenase (NADP) (r_0659_fwd)
   NADP(+) + isocitrate → NADPH + 2-oxoglutarate + CO2  (cytoplasm)
   Genes: IDP2 [YLR174W] Closed in the default model.

111. 2-aminoadipate transaminase (r_0018_1_rvs)
   2-oxoglutarate + L-2-aminoadipate → 2-oxoadipic acid + L-glutamate  (cytoplasm)
   Genes: YER152C

112. 2-aminoadipate transaminase (r_0018_1_fwd)
   2-oxoadipic acid + L-glutamate → 2-oxoglutarate + L-2-aminoadipate  (cytoplasm)
   Genes: YER152C

113. 2-aminoadipate transaminase (r_0018_2_rvs)
   2-oxoglutarate + L-2-aminoadipate → 2-oxoadipic acid + L-glutamate  (cytoplasm)
   Genes: ARO8 [YGL202W]

114. 2-aminoadipate transaminase (r_0018_2_fwd)
   2-oxoadipic acid + L-glutamate → 2-oxoglutarate + L-2-aminoadipate  (cytoplasm)
   Genes: ARO8 [YGL202W]

115. 2-aminoadipate transaminase (r_0018_3_rvs)
   2-oxoglutarate + L-2-aminoadipate → 2-oxoadipic acid + L-glutamate  (cytoplasm)
   Genes: BNA3 [YJL060W]

116. 2-aminoadipate transaminase (r_0018_3_fwd)
   2-oxoadipic acid + L-glutamate → 2-oxoglutarate + L-2-aminoadipate  (cytoplasm)
   Genes: BNA3 [YJL060W]

117. 4-aminobutyrate transaminase (r_0068)
   2-oxoglutarate + gamma-aminobutyrate → L-glutamate + succinic semialdehyde  (cytoplasm)
   Genes: UGA1 [YGR019W]

118. 2-keto-4-methylthiobutyrate transamination (r_0026_1)
   4-methylthio-2-oxobutanoate + L-glutamate → 2-oxoglutarate + L-methionine  (cytoplasm)
   Genes: BAT1 [YHR208W]

119. aspartate transaminase (r_0216_fwd)
   2-oxoglutarate + L-aspartate → L-glutamate + oxaloacetate  (cytoplasm)
   Genes: AAT2 [YLR027C]

120. 2-keto-4-methylthiobutyrate transamination (r_0026_2)
   4-methylthio-2-oxobutanoate + L-glutamate → 2-oxoglutarate + L-methionine  (cytoplasm)
   Genes: BAT2 [YJR148W]

121. glutamate dehydrogenase (NADP) (r_0471_1)
   H+ + ammonium + NADPH + 2-oxoglutarate → H2O + NADP(+) + L-glutamate  (cytoplasm)
   Genes: GDH3 [YAL062W]

122. 2-keto-4-methylthiobutyrate transamination (r_0026_3)
   4-methylthio-2-oxobutanoate + L-glutamate → 2-oxoglutarate + L-methionine  (cytoplasm)
   Genes: ARO8 [YGL202W]

123. glutamate dehydrogenase (NADP) (r_0471_2)
   H+ + ammonium + NADPH + 2-oxoglutarate → H2O + NADP(+) + L-glutamate  (cytoplasm)
   Genes: GDH1 [YOR375C]

124. 2-keto-4-methylthiobutyrate transamination (r_0026_4)
   4-methylthio-2-oxobutanoate + L-glutamate → 2-oxoglutarate + L-methionine  (cytoplasm)
   Genes: ARO9 [YHR137W]

125. glutamate synthase (NADH2) (r_0472)
   H+ + NADH + 2-oxoglutarate + L-glutamine → NAD + 2 L-glutamate  (cytoplasm)
   Genes: GLT1 [YDL171C]

126. aspartate transaminase (r_0216_rvs)
   L-glutamate + oxaloacetate → 2-oxoglutarate + L-aspartate  (cytoplasm)
   Genes: AAT2 [YLR027C]

127. isocitrate dehydrogenase (NADP) (r_0659_rvs)
   NADPH + 2-oxoglutarate + CO2 → NADP(+) + isocitrate  (cytoplasm)
   Genes: IDP2 [YLR174W] Closed in the default model.

128. isocitrate lyase (r_0662)
   isocitrate → glyoxylate + succinate  (cytoplasm)
   Genes: ICL1 [YER065C]

129. alanine glyoxylate aminotransferase (r_0156)
   L-alanine + glyoxylate → pyruvate + L-glycine  (cytoplasm)
   Genes: AGX1 [YFL030W]

130. glutathione synthetase (r_0485)
   ATP + L-glycine + L-gamma-glutamyl-L-cysteine → H+ + phosphate + ADP + glutathione  (cytoplasm)
   Genes: GSH2 [YOL049W]

131. formaldehyde dehydrogenase (r_0443)
   NAD + formaldehyde + glutathione → H+ + NADH + S-formylglutathione  (cytoplasm)
   Genes: SFA1 [YDL168W]

132. S-formylglutathione hydralase (r_0987_fwd)
   H2O + S-formylglutathione → H+ + formate + glutathione  (cytoplasm)
   Genes: YJL068C

133. formate dehydrogenase (r_0445)
   NAD + formate → NADH + CO2  (cytoplasm)
   Genes: FDH1 [YOR388C]

134. formate-tetrahydrofolate ligase (r_0446_fwd)
   formate + ATP + THF → phosphate + ADP + 10-formyl-THF  (cytoplasm)
   Genes: ADE3 [YGR204W]

135. formate-tetrahydrofolate ligase (r_0446_rvs)
   phosphate + ADP + 10-formyl-THF → formate + ATP + THF  (cytoplasm)
   Genes: ADE3 [YGR204W] Closed in the default model.

136. S-formylglutathione hydralase (r_0987_rvs)
   H+ + formate + glutathione → H2O + S-formylglutathione  (cytoplasm)
   Genes: YJL068C

137. glycine hydroxymethyltransferase (r_0502_fwd)
   L-serine + THF → H2O + 5,10-methylenetetrahydrofolate + L-glycine  (cytoplasm)
   Genes: SHM2 [YLR058C]

138. 5,10-methylenetetrahydrofolate reductase (NADPH) (r_0080_1)
   2 H+ + NADPH + 5,10-methylenetetrahydrofolate → NADP(+) + 5-methyltetrahydrofolate  (cytoplasm)
   Genes: MET13 [YGL125W]

139. methionine synthase (r_0727)
   5-methyltetrahydrofolate + L-homocysteine → H+ + L-methionine + THF  (cytoplasm)
   Genes: MET6 [YER091C]

140. methionine adenosyltransferase (r_0726_1)
   H2O + L-methionine + ATP → phosphate + S-adenosyl-L-methionine + diphosphate  (cytoplasm)
   Genes: SAM2 [YDR502C]

141. adenosylmethionine decarboxylase (r_0145)
   H+ + S-adenosyl-L-methionine → CO2 + S-adenosylmethioninamine  (cytoplasm)
   Genes: SPE2 [YOL052C]

142. spermidine synthase (r_1001)
   S-adenosylmethioninamine + putrescine → H+ + 5'-S-methyl-5'-thioadenosine + spermidine  (cytoplasm)
   Genes: SPE3 [YPR069C]

143. 5'-methylthioadenosine phosphorylase (r_0075)
   phosphate + 5'-S-methyl-5'-thioadenosine → adenine + S-methyl-5-thio-alpha-D-ribose 1-phosphate  (cytoplasm)
   Genes: MEU1 [YLR017W]

144. adenine deaminase (r_0138)
   H+ + H2O + adenine → ammonium + hypoxanthine  (cytoplasm)
   Genes: AAH1 [YNL141W]

145. hypoxanthine phosphoribosyltransferase (Hypoxanthine) (r_0562)
   hypoxanthine + PRPP → IMP + diphosphate  (cytoplasm)
   Genes: HPT1 [YDR399W]

146. IMP dehydrogenase (r_0565_1)
   NAD + H2O + IMP → H+ + NADH + xanthosine-5-phosphate  (cytoplasm)
   Genes: IMD2 [YHR216W]

147. GMP synthase (r_0514)
   H2O + L-glutamine + ATP + xanthosine-5-phosphate → 2 H+ + L-glutamate + AMP + GMP + diphosphate  (cytoplasm)
   Genes: GUA1 [YMR217W]

148. guanylate kinase (r_0528)
   GMP + ATP → ADP + GDP  (cytoplasm)
   Genes: GUK1 [YDR454C]

149. guanylate kinase (GMP:dATP) (r_0529_fwd)
   GMP + dATP → GDP + dADP  (cytoplasm)
   Genes: GUK1 [YDR454C]

150. guanylate kinase (GMP:dATP) (r_0529_rvs)
   GDP + dADP → GMP + dATP  (cytoplasm)
   Genes: GUK1 [YDR454C]

151. dATP deamination (r_1723)
   H+ + H2O + dATP → ammonium + dITP  (cytoplasm)

152. nucleoside diphosphate kinase (r_0802_rvs)
   ADP + dITP → ATP + dIDP  (cytoplasm)
   Genes: YNK1 [YKL067W]

153. nucleoside diphosphate kinase (r_0802_fwd)
   ATP + dIDP → ADP + dITP  (cytoplasm)
   Genes: YNK1 [YKL067W]

154. Inosine triphosphate pyrophosphatase (ITPase) (Inosine triphosphatase) (EC 3.6.1.9) (Hydroxylaminopurine sensitivity protein 1) (Non-canonical purine NTP pyrophosphatase) (Non-standard purine NTP pyrophosphatase) (Nucleoside-triphosphate diphosphatase) (Nucleoside-triphosphate pyrophosphatase) (NTPase) (r_4266)
   H2O + dATP → H+ + dAMP + diphosphate  (cytoplasm)
   Genes: HAM1 [YJR069C]

155. 5'-nucleotidase (dAMP) (r_1614)
   H2O + dAMP → phosphate + 2'-deoxyadenosine  (cytoplasm)

156. deoxyadenosine deaminase (r_0328)
   H+ + H2O + 2'-deoxyadenosine → ammonium + 2'-deoxyinosine  (cytoplasm)
   Genes: AAH1 [YNL141W]

157. deoxyadenylate kinase (r_1729_fwd)
   dAMP + ATP → ADP + dADP  (cytoplasm)
   Genes: FAP7 [YDL166C]

158. nucleoside diphosphate kinase (r_0796)
   ATP + dADP → ADP + dATP  (cytoplasm)
   Genes: YNK1 [YKL067W]

159. Endopolyphosphatase (EC 3.6.1.10) (Deoxyadenosine triphosphate phosphohydrolase) (dATP phosphohydrolase) (EC 3.6.1.-) (Exopolyphosphatase) (EC 3.6.1.11) (Phosphate metabolism protein 5) (r_4335)
   H2O + dATP → H+ + phosphate + dADP  (cytoplasm)
   Genes: PPN1 [YDR452W]

160. dADP deamination (r_1725)
   H+ + H2O + dADP → ammonium + dIDP  (cytoplasm)

161. deoxyadenylate kinase (r_1729_rvs)
   ADP + dADP → dAMP + ATP  (cytoplasm)
   Genes: FAP7 [YDL166C]

162. DNA pseudoreaction (r_4050)
   0.0036 dAMP + 0.0024 dCMP + 0.0024 dGMP + 0.0036 dTMP → DNA  (cytoplasm)

163. biomass pseudoreaction (r_4041)
   30 H2O + 30 ATP + lipid + 0.31 protein + carbohydrate + RNA + DNA + cofactor + ion → 30 H+ + 30 phosphate + 30 ADP + biomass  (cytoplasm)

164. 5'-nucleotidase (GMP) (r_1619)
   H2O + GMP → phosphate + guanosine  (cytoplasm)
   Genes: PHM8 [YER037W]

165. guanosine kinase (r_1821)
   ATP + guanosine → H+ + GMP + ADP  (cytoplasm)

166. RNA pseudoreaction (r_4049)
   0.0445348 AMP + 0.0445348 GMP + 0.0432762 CMP + 0.0579921 UMP → RNA  (cytoplasm)

167. dihydrofolate synthase (r_0346)
   L-glutamate + ATP + 7,8-dihydropteroate → H+ + phosphate + ADP + dihydrofolic acid  (cytoplasm)
   Genes: FOL3 [YMR113W]

168. dihydrofolate reductase (r_0344)
   H+ + NADPH + dihydrofolic acid → NADP(+) + THF  (cytoplasm)
   Genes: DFR1 [YOR236W]

169. L-allo-threonine dehydrogenase (r_0676_fwd)
   NADP(+) + L-allothreonine → H+ + NADPH + L-2-amino-3-oxobutanoate  (cytoplasm)
   Genes: ORA1 [YMR226C]

170. glycine C-acetyltransferase (r_0500)
   CoA + L-2-amino-3-oxobutanoate → acetyl-CoA + L-glycine  (cytoplasm)

171. alcohol acetyltransferase (2-methylbutanol) (r_0158_1)
   acetyl-CoA + 2-methylbutanol → CoA + 2-methylbutyl acetate  (cytoplasm)
   Genes: ATF2 [YGR177C]

172. alcohol acetyltransferase (2-methylbutanol) (r_0158_2)
   acetyl-CoA + 2-methylbutanol → CoA + 2-methylbutyl acetate  (cytoplasm)
   Genes: ATF1 [YOR377W]

173. alcohol acetyltransferase (ethanol) (r_0159_2)
   acetyl-CoA + ethanol → CoA + ethyl acetate  (cytoplasm)
   Genes: ATF1 [YOR377W]

174. alcohol acetyltransferase (isoamyl alcohol) (r_0160_1)
   acetyl-CoA + isoamylol → CoA + isoamyl acetate  (cytoplasm)
   Genes: ATF2 [YGR177C]

175. isoamyl acetate-hydrolyzing esterase (r_0656)
   H2O + isoamyl acetate → H+ + acetate + isoamylol  (cytoplasm)
   Genes: IAH1 [YOR126C]

176. N-Acyl-Aliphatic-L-Amino Acid Amidohydrolase (r_4397)
   H2O + N(alpha)-acetyl-L-methionine ⇌ L-methionine + acetate  (cytoplasm)

177. Carboxylic ester hydrolases (r_4569)
   H+ + acetate + Hydroquinone → H2O + 4-hydroxyphenyl acetate  (cytoplasm)

178. methionine adenosyltransferase (r_0726_2)
   H2O + L-methionine + ATP → phosphate + S-adenosyl-L-methionine + diphosphate  (cytoplasm)
   Genes: SAM1 [YLR180W]

179. adenosylmethionine-8-amino-7-oxononanoate transaminase (r_0146_fwd)
   S-adenosyl-L-methionine + 8-amino-7-oxononanoate → 7,8-diaminononanoate + S-adenosyl-4-methylthio-2-oxobutanoate  (cytoplasm)
   Genes: BIO3 [YNR058W]

180. adenosylmethionine-8-amino-7-oxononanoate transaminase (r_0146_rvs)
   7,8-diaminononanoate + S-adenosyl-4-methylthio-2-oxobutanoate → S-adenosyl-L-methionine + 8-amino-7-oxononanoate  (cytoplasm)
   Genes: BIO3 [YNR058W]

181. diphthine synthase (r_0359)
   S-adenosyl-L-methionine + 2-(3-amino-3-carboxypropyl)-L-histidine → H+ + S-adenosyl-L-homocysteine + 2-[3-carboxy-3-(methylammonio)propyl]-L-histidine  (cytoplasm)
   Genes: DPH5 [YLR172C]

182. Cytochrome c lysine N-methyltransferase 1 (EC 2.1.1.59) (r_4192_rvs)
   H+ + S-adenosyl-L-homocysteine + [cytochrome c]-N6-methyl-L-lysine → S-adenosyl-L-methionine + [cytochrome c]-L-lysine  (cytoplasm)
   Genes: CTM1 [YHR109W]

183. hnRNP arginine N-methyltransferase (r_0541)
   S-adenosyl-L-methionine + L-histidine → H+ + S-adenosyl-L-homocysteine + N(pros)-methyl-L-histidine  (cytoplasm)
   Genes: HMT1 [YBR034C]

184. S-Adenosyl-L-methionine:protein-C-terminal-S-farnesyl-L-cysteine O-methyltransferase (r_4233_rvs)
   S-adenosyl-L-homocysteine + Protein C-terminal S-farnesyl-L-cysteine methyl ester → S-adenosyl-L-methionine + Protein C-terminal S-farnesyl-L-cysteine  (cytoplasm)
   Genes: STE14 [YDR410C]

185. homocysteine S-methyltransferase (r_0544_1)
   S-adenosyl-L-methionine + L-homocysteine → H+ + L-methionine + S-adenosyl-L-homocysteine  (cytoplasm)
   Genes: MHT1 [YLL062C]

186. methionyl-tRNA synthetase (r_0729)
   L-methionine + ATP + tRNA(Met) → AMP + diphosphate + Met-tRNA(Met)  (cytoplasm)
   Genes: MES1 [YGR264C]

187. protein pseudoreaction (r_4047)
   0.527012 Ala-tRNA(Ala) + 0.184592 Arg-tRNA(Arg) + 0.11682 Asn-tRNA(Asn) + 0.341731 Asp-tRNA(Asp) + 0.00758126 Cys-tRNA(Cys) + 0.12107 Gln-tRNA(Gln) + 0.34667 Glu-tRNA(Glu) + 0.333575 Gly-tRNA(Gly) + 0.0761572 His-tRNA(His) + 0.22135 Ile-tRNA(Ile) + 0.340467 Leu-tRNA(Leu) + 0.328751 Lys-tRNA(Lys) + 0.0582379 Met-tRNA(Met) + 0.153808 Phe-tRNA(Phe) + 0.189187 Pro-tRNA(Pro) + 0.212964 Ser-tRNA(Ser) + 0.219857 Thr-tRNA(Thr) + 0.0326224 Trp-tRNA(Trp) + 0.117165 Tyr-tRNA(Tyr) + 0.30394 Val-tRNA(Val) → 0.527012 tRNA(Ala) + 0.184592 tRNA(Arg) + 0.11682 tRNA(Asn) + 0.341731 tRNA(Asp) + 0.00758126 tRNA(Cys) + 0.12107 tRNA(Gln) + 0.34667 tRNA(Glu) + 0.333575 tRNA(Gly) + 0.0761572 tRNA(His) + 0.22135 tRNA(Ile) + 0.340467 tRNA(Leu) + 0.328751 tRNA(Lys) + 0.0582379 tRNA(Met) + 0.153808 tRNA(Phe) + 0.189187 tRNA(Pro) + 0.212964 tRNA(Ser) + 0.219857 tRNA(Thr) + 0.0326224 tRNA(Trp) + 0.117165 tRNA(Tyr) + 0.30394 tRNA(Val) + protein  (cytoplasm)

188. alanyl-tRNA synthetase (r_0157)
   L-alanine + ATP + tRNA(Ala) → AMP + diphosphate + Ala-tRNA(Ala)  (cytoplasm)
   Genes: ALA1 [YOR335C]

189. r_Q0045_peptide_translation
   2142 H2O + 1071 ATP + 1071 GTP + 44 Ala-tRNA(Ala) + 9 Arg-tRNA(Arg) + 27 Asn-tRNA(Asn) + 13 Asp-tRNA(Asp) + Cys-tRNA(Cys) + 9 Gln-tRNA(Gln) + 9 Glu-tRNA(Glu) + 43 Gly-tRNA(Gly) + 16 His-tRNA(His) + 49 Ile-tRNA(Ile) + 68 Leu-tRNA(Leu) + 10 Lys-tRNA(Lys) + 22 Met-tRNA(Met) + 44 Phe-tRNA(Phe) + 25 Pro-tRNA(Pro) + 43 Ser-tRNA(Ser) + 31 Thr-tRNA(Thr) + 10 Trp-tRNA(Trp) + 24 Tyr-tRNA(Tyr) + 38 Val-tRNA(Val) → 2142 H+ + 2142 phosphate + 1071 ADP + 1071 GDP + 44 tRNA(Ala) + 9 tRNA(Arg) + 27 tRNA(Asn) + 13 tRNA(Asp) + tRNA(Cys) + 9 tRNA(Gln) + 9 tRNA(Glu) + 43 tRNA(Gly) + 16 tRNA(His) + 49 tRNA(Ile) + 68 tRNA(Leu) + 10 tRNA(Lys) + 22 tRNA(Met) + 44 tRNA(Phe) + 25 tRNA(Pro) + 43 tRNA(Ser) + 31 tRNA(Thr) + 10 tRNA(Trp) + 24 tRNA(Tyr) + 38 tRNA(Val) + Q0045_peptide  (cytoplasm)

190. D-aminoacyl-tRNA deacylase (DTD) (EC 3.1.1.96) (D-tyrosyl-tRNA(Tyr) deacylase) (Gly-tRNA(Ala) deacylase) (EC 3.1.1.-) (r_4218_rvs)
   L-glycine + tRNA(Ala) → H2O + Glycyl-tRNA(Ala)  (cytoplasm)
   Genes: DTD1 [YDL219W]

191. D-aminoacyl-tRNA deacylase (DTD) (EC 3.1.1.96) (D-tyrosyl-tRNA(Tyr) deacylase) (Gly-tRNA(Ala) deacylase) (EC 3.1.1.-) (r_4218_fwd)
   H2O + Glycyl-tRNA(Ala) → L-glycine + tRNA(Ala)  (cytoplasm)
   Genes: DTD1 [YDL219W]

192. glycine hydroxymethyltransferase (r_0502_rvs)
   H2O + 5,10-methylenetetrahydrofolate + L-glycine → L-serine + THF  (cytoplasm)
   Genes: SHM2 [YLR058C]

193. cystathionine beta-synthase (r_0309)
   L-homocysteine + L-serine → H2O + L-cystathionine  (cytoplasm)
   Genes: CYS4 [YGR155W]

194. cystathionine b-lyase (r_0308_1)
   H2O + L-cystathionine → pyruvate + ammonium + L-homocysteine  (cytoplasm)
   Genes: IRC7 [YFR055W]

195. 5-methyltetrahydropteroyltriglutamate-homocysteine S-methyltransferase (r_0085)
   5-methyltetrahydropteroyltri-L-glutamic acid + L-homocysteine → L-methionine + tetrahydropteroyltri-L-glutamic acid  (cytoplasm)
   Genes: MET6 [YER091C]

196. L-methionine:thioredoxin-disulfide S-oxidoreductase (r_4186_fwd)
   H2O + L-methionine + TRX1 disulphide → TRX1 + L-methionine (S)-S-oxide  (cytoplasm)
   Genes: MXR1 [YER042W]

197. hydrogen peroxide reductase (thioredoxin) (r_0550_1)
   hydrogen peroxide + TRX1 → 2 H2O + TRX1 disulphide  (cytoplasm)
   Genes: TSA2 [YDR453C] and TRX2 [YGR209C]

198. thioredoxin reductase (NADPH) (r_1038_1)
   H+ + NADPH + TRX1 disulphide → NADP(+) + TRX1  (cytoplasm)
   Genes: TRR1 [YDR353W] and TRX2 [YGR209C]

199. L-serine dehydrogenase (r_0690)
   NADP(+) + L-serine → H+ + NADPH + L-alpha-formylglycine  (cytoplasm)
   Genes: ORA1 [YMR226C]

200. methylenetetrahydrofolate dehydrogenase (NADP) (r_0732_fwd)
   NADP(+) + 5,10-methylenetetrahydrofolate → NADPH + 5,10-methenyl-THF  (cytoplasm)
   Genes: ADE3 [YGR204W]

201. methenyltetrahydrofolate cyclohydrolase (r_0725_fwd)
   H2O + 5,10-methenyl-THF → H+ + 10-formyl-THF  (cytoplasm)
   Genes: ADE3 [YGR204W]

202. glycinamide ribotide transformylase (r_0499)
   10-formyl-THF + 5-phospho-ribosyl-glycineamide → H+ + 5'-phosphoribosyl-N-formylglycineamide + THF  (cytoplasm)
   Genes: ADE8 [YDR408C]

203. 5'-phosphoribosylformyl glycinamidine synthetase (r_0079)
   H2O + L-glutamine + ATP + 5'-phosphoribosyl-N-formylglycineamide → H+ + phosphate + L-glutamate + ADP + 5'-phosphoribosyl-N-formylglycineamidine  (cytoplasm)
   Genes: ADE6 [YGR061C]

204. phopshoribosylaminoimidazole synthetase (r_0855)
   ATP + 5'-phosphoribosyl-N-formylglycineamidine → 2 H+ + phosphate + ADP + 5'-phosphoribosyl-5-aminoimidazole  (cytoplasm)
   Genes: ADE57 [YGL234W]

205. phosphoribosylaminoimidazole-carboxylase (r_0911)
   H2O + CO2 + ATP + 5'-phosphoribosyl-5-aminoimidazole → H+ + phosphate + ADP + phosphoribosyl-carboxy-aminoimidazole  (cytoplasm)
   Genes: ADE2 [YOR128C]

206. phosphoribosyl amino imidazolesuccinocarbozamide synthetase (r_0908)
   ATP + L-aspartate + phosphoribosyl-carboxy-aminoimidazole → H+ + phosphate + ADP + 5'-phosphoribosyl-4-(N-succinocarboxamide)-5-aminoimidazole  (cytoplasm)
   Genes: ADE1 [YAR015W]

207. adenylosuccinate lyase (AICAR) (r_0151)
   5'-phosphoribosyl-4-(N-succinocarboxamide)-5-aminoimidazole → AICAR + fumarate  (cytoplasm)
   Genes: ADE13 [YLR359W]

208. phosphoribosylaminoimidazolecarboxamide formyltransferase (r_0912_1_fwd)
   AICAR + 10-formyl-THF → THF + phosphoribosyl-formamido-carboxamide  (cytoplasm)
   Genes: ADE16 [YLR028C]

209. inosine monophosphate cyclohydrolase (r_0570_1_fwd)
   phosphoribosyl-formamido-carboxamide → H2O + IMP  (cytoplasm)
   Genes: ADE16 [YLR028C]

210. IMP dehydrogenase (r_0565_2)
   NAD + H2O + IMP → H+ + NADH + xanthosine-5-phosphate  (cytoplasm)
   Genes: IMD3 [YLR432W]

211. 5'-nucleotidase (XMP) (r_1620)
   H2O + xanthosine-5-phosphate → phosphate + xanthosine  (cytoplasm)

212. IMP dehydrogenase (r_0565_3)
   NAD + H2O + IMP → H+ + NADH + xanthosine-5-phosphate  (cytoplasm)
   Genes: IMD4 [YML056C]

213. inosine monophosphate cyclohydrolase (r_0570_1_rvs)
   H2O + IMP → phosphoribosyl-formamido-carboxamide  (cytoplasm)
   Genes: ADE16 [YLR028C]

214. inosine monophosphate cyclohydrolase (r_0570_2_fwd)
   phosphoribosyl-formamido-carboxamide → H2O + IMP  (cytoplasm)
   Genes: ADE17 [YMR120C]

215. inosine monophosphate cyclohydrolase (r_0570_2_rvs)
   H2O + IMP → phosphoribosyl-formamido-carboxamide  (cytoplasm)
   Genes: ADE17 [YMR120C]

216. phosphoribosylaminoimidazolecarboxamide formyltransferase (r_0912_1_rvs)
   THF + phosphoribosyl-formamido-carboxamide → AICAR + 10-formyl-THF  (cytoplasm)
   Genes: ADE16 [YLR028C]

217. L-tyrosine N-formyltransferase (r_0695)
   10-formyl-THF + L-tyrosine → H+ + THF + N-formyl-L-tyrosine  (cytoplasm)
   Genes: DIT1 [YDR403W]

218. N-formyltyrosine oxidase (r_0763)
   H+ + NADPH + 2 N-formyl-L-tyrosine → NADP(+) + N,N'-diformyldityrosine  (cytoplasm)
   Genes: DIT2 [YDR402C] and DIT1 [YDR403W]

219. phosphogluconate dehydrogenase (r_0889_2)
   NADP(+) + 6-phospho-D-gluconate → NADPH + CO2 + D-ribulose 5-phosphate  (cytoplasm)
   Genes: GND1 [YHR183W]

220. ribose-5-phosphate isomerase (r_0982_fwd)
   D-ribulose 5-phosphate → ribose-5-phosphate  (cytoplasm)
   Genes: RKI1 [YOR095C]

221. phosphoribosylpyrophosphate synthetase (r_0916_1)
   ATP + ribose-5-phosphate → H+ + AMP + PRPP  (cytoplasm)
   Genes: PRS1 [YKL181W] and PRS2 [YER099C]

222. ATP phosphoribosyltransferase (r_0225)
   ATP + PRPP → diphosphate + 5-phosphoribosyl-ATP  (cytoplasm)
   Genes: HIS1 [YER055C]

223. phosphoribosyl-ATP pyrophosphatase (r_0910)
   H2O + 5-phosphoribosyl-ATP → H+ + diphosphate + 1-(5-phosphoribosyl)-5'-AMP  (cytoplasm)
   Genes: HIS4 [YCL030C]

224. phosphoribosyl-AMP cyclohydrolase (r_0909)
   H2O + 1-(5-phosphoribosyl)-5'-AMP → 1-(5-phospho-D-ribosyl)-5-[(5-phospho-D-ribosylamino)methylideneamino]imidazole-4-carboxamide  (cytoplasm)
   Genes: HIS4 [YCL030C]

225. 1-(5-phosphoribosyl)-5-[(5-phosphoribosylamino)methylideneamino)imidazole-4-carboxamide isomerase (r_0007)
   1-(5-phospho-D-ribosyl)-5-[(5-phospho-D-ribosylamino)methylideneamino]imidazole-4-carboxamide → 5-[(5-phospho-1-deoxy-D-ribulos-1-ylamino)methylideneamino]-1-(5-phospho-D-ribosyl)imidazole-4-carboxamide  (cytoplasm)
   Genes: HIS6 [YIL020C]

226. Imidazole-glycerol-3-phosphate synthase (r_0563)
   5-[(5-phospho-1-deoxy-D-ribulos-1-ylamino)methylideneamino]-1-(5-phospho-D-ribosyl)imidazole-4-carboxamide + L-glutamine → H+ + L-glutamate + AICAR + D-erythro-1-(imidazol-4-yl)glycerol 3-phosphate  (cytoplasm)
   Genes: HIS7 [YBR248C]

227. phosphoribosylaminoimidazolecarboxamide formyltransferase (r_0912_2_fwd)
   AICAR + 10-formyl-THF → THF + phosphoribosyl-formamido-carboxamide  (cytoplasm)
   Genes: ADE17 [YMR120C]

228. phosphoribosylaminoimidazolecarboxamide formyltransferase (r_0912_2_rvs)
   THF + phosphoribosyl-formamido-carboxamide → AICAR + 10-formyl-THF  (cytoplasm)
   Genes: ADE17 [YMR120C]

229. methenyltetrahydrofolate cyclohydrolase (r_0725_rvs)
   H+ + 10-formyl-THF → H2O + 5,10-methenyl-THF  (cytoplasm)
   Genes: ADE3 [YGR204W]

230. methylenetetrahydrofolate dehydrogenase (NADP) (r_0732_rvs)
   NADPH + 5,10-methenyl-THF → NADP(+) + 5,10-methylenetetrahydrofolate  (cytoplasm)
   Genes: ADE3 [YGR204W]

231. 5,10-methylenetetrahydrofolate reductase (NADPH) (r_0080_2)
   2 H+ + NADPH + 5,10-methylenetetrahydrofolate → NADP(+) + 5-methyltetrahydrofolate  (cytoplasm)
   Genes: MET12 [YPL023C]

232. prephenate dehydrogenase (NADP) (r_0939)
   NADP(+) + prephenate → NADPH + CO2 + 3-(4-hydroxyphenyl)pyruvate  (cytoplasm)
   Genes: TYR1 [YBR166C]

233. tyrosine transaminase (r_1063_fwd)
   L-glutamate + 3-(4-hydroxyphenyl)pyruvate → 2-oxoglutarate + L-tyrosine  (cytoplasm)
   Genes: ARO8 [YGL202W]